Pathway: Fatty acid metabolism - Solibacillus silvestris StLB046
KEGG pathway siv01212
Organism: Solibacillus silvestris StLB046 (Prokaryotes > Bacteria > Bacilli > Solibacillus)
Genes are placed on KEGG's reference pathway by orthology. The organism may not use every step.
Class: Pathway map

## Fatty acid biosynthesis, elongation (module M00083, complete in this genome)
1) Acetyl-[acyl-carrier protein] + Malonyl-[acyl-carrier protein] => Acetoacetyl-[acp]. Acetyl-[acyl-carrier protein] + Malonyl-[acyl-carrier protein] <=> Acetoacetyl-[acp] + CO2 + Acyl-carrier protein (R04355, EC 2.3.1.179). Catalysed by 3-oxoacyl-[acyl-carrier-protein] synthase II: SSIL_3237.
2) Acetoacetyl-[acp] => (3R)-3-Hydroxybutanoyl-[acyl-carrier protein]. (3R)-3-Hydroxybutanoyl-[acyl-carrier protein] + NADP+ <=> Acetoacetyl-[acp] + NADPH + H+ (R04533, EC 1.1.1.100). Catalysed by 3-oxoacyl-[acyl-carrier protein] reductase: fabG (SSIL_0556), SSIL_1840, SSIL_2161, SSIL_2927, fabG (SSIL_3034), fabG (SSIL_3627), SSIL_3684.
3) (3R)-3-Hydroxybutanoyl-[acyl-carrier protein] => But-2-enoyl-[acyl-carrier protein]. (3R)-3-Hydroxybutanoyl-[acyl-carrier protein] <=> But-2-enoyl-[acyl-carrier protein] + H2O (R04428, EC 4.2.1.59). Catalysed by 3-hydroxyacyl-[acyl-carrier-protein] dehydratase: fabZ (SSIL_3360).
4) But-2-enoyl-[acyl-carrier protein] => Butyryl-[acp]. Butyryl-[acp] + NAD+ <=> But-2-enoyl-[acyl-carrier protein] + NADH + H+ (R04429, EC 1.3.1.9). Catalysed by enoyl-[acyl-carrier protein] reductase I: SSIL_2744. Alternatively: Butyryl-[acp] + NADP+ <=> But-2-enoyl-[acyl-carrier protein] + NADPH + H+ (R04430, EC 1.3.1.10). Catalysed by enoyl-[acyl-carrier protein] reductase I: SSIL_2744.
5) Butyryl-[acp] + Malonyl-[acyl-carrier protein] => 3-Oxohexanoyl-[acp]. Butyryl-[acp] + Malonyl-[acyl-carrier protein] <=> 3-Oxohexanoyl-[acp] + CO2 + Acyl-carrier protein (R04952, EC 2.3.1.179). Catalysed by 3-oxoacyl-[acyl-carrier-protein] synthase II: SSIL_3237.
6) 3-Oxohexanoyl-[acp] => (3R)-3-Hydroxyhexanoyl-[acyl-carrier protein]. (3R)-3-Hydroxyhexanoyl-[acyl-carrier protein] + NADP+ <=> 3-Oxohexanoyl-[acp] + NADPH + H+ (R04953, EC 1.1.1.100). Catalysed by 3-oxoacyl-[acyl-carrier protein] reductase: fabG, SSIL_1840, SSIL_2161, SSIL_2927, SSIL_3684.
7) (3R)-3-Hydroxyhexanoyl-[acyl-carrier protein] => trans-Hex-2-enoyl-[acp]. (3R)-3-Hydroxyhexanoyl-[acyl-carrier protein] <=> trans-Hex-2-enoyl-[acp] + H2O (R04954, EC 4.2.1.59). Catalysed by 3-hydroxyacyl-[acyl-carrier-protein] dehydratase: fabZ.
8) trans-Hex-2-enoyl-[acp] => Hexanoyl-[acp]. Hexanoyl-[acp] + NAD+ <=> trans-Hex-2-enoyl-[acp] + NADH + H+ (R04955, EC 1.3.1.9). Catalysed by enoyl-[acyl-carrier protein] reductase I: SSIL_2744. Alternatively: Hexanoyl-[acp] + NADP+ <=> trans-Hex-2-enoyl-[acp] + NADPH + H+ (R04956, EC 1.3.1.10). Catalysed by enoyl-[acyl-carrier protein] reductase I: SSIL_2744.
9) Hexanoyl-[acp] + Malonyl-[acyl-carrier protein] => 3-Oxooctanoyl-[acp]. Hexanoyl-[acp] + Malonyl-[acyl-carrier protein] <=> 3-Oxooctanoyl-[acp] + CO2 + Acyl-carrier protein (R04957, EC 2.3.1.179). Catalysed by 3-oxoacyl-[acyl-carrier-protein] synthase II: SSIL_3237.
10) 3-Oxooctanoyl-[acp] => (3R)-3-Hydroxyoctanoyl-[acyl-carrier protein]. (3R)-3-Hydroxyoctanoyl-[acyl-carrier protein] + NADP+ <=> 3-Oxooctanoyl-[acp] + NADPH + H+ (R04536, EC 1.1.1.100). Catalysed by 3-oxoacyl-[acyl-carrier protein] reductase: fabG, SSIL_1840, SSIL_2161, SSIL_2927, SSIL_3684.
11) (3R)-3-Hydroxyoctanoyl-[acyl-carrier protein] => trans-Oct-2-enoyl-[acp]. (3R)-3-Hydroxyoctanoyl-[acyl-carrier protein] <=> trans-Oct-2-enoyl-[acp] + H2O (R04537, EC 4.2.1.59). Catalysed by 3-hydroxyacyl-[acyl-carrier-protein] dehydratase: fabZ.
12) trans-Oct-2-enoyl-[acp] => Octanoyl-[acp]. Octanoyl-[acp] + NAD+ <=> trans-Oct-2-enoyl-[acp] + NADH + H+ (R04958, EC 1.3.1.9). Catalysed by enoyl-[acyl-carrier protein] reductase I: SSIL_2744. Alternatively: Octanoyl-[acp] + NADP+ <=> trans-Oct-2-enoyl-[acp] + NADPH + H+ (R04959, EC 1.3.1.10). Catalysed by enoyl-[acyl-carrier protein] reductase I: SSIL_2744.
13) Octanoyl-[acp] + Malonyl-[acyl-carrier protein] => 3-Oxodecanoyl-[acp]. Octanoyl-[acp] + Malonyl-[acyl-carrier protein] <=> 3-Oxodecanoyl-[acp] + CO2 + Acyl-carrier protein (R04960, EC 2.3.1.179). Catalysed by 3-oxoacyl-[acyl-carrier-protein] synthase II: SSIL_3237.
14) 3-Oxodecanoyl-[acp] => (3R)-3-Hydroxydecanoyl-[acyl-carrier protein]. (3R)-3-Hydroxydecanoyl-[acyl-carrier protein] + NADP+ <=> 3-Oxodecanoyl-[acp] + NADPH (R04534, EC 1.1.1.100). Catalysed by 3-oxoacyl-[acyl-carrier protein] reductase: fabG, SSIL_1840, SSIL_2161, SSIL_2927, SSIL_3684.
15) (3R)-3-Hydroxydecanoyl-[acyl-carrier protein] => trans-Dec-2-enoyl-[acp]. (3R)-3-Hydroxydecanoyl-[acyl-carrier protein] <=> trans-Dec-2-enoyl-[acp] + H2O (R04535, EC 4.2.1.59). Catalysed by 3-hydroxyacyl-[acyl-carrier-protein] dehydratase: fabZ.
16) trans-Dec-2-enoyl-[acp] => Decanoyl-[acp]. Decanoyl-[acp] + NAD+ <=> trans-Dec-2-enoyl-[acp] + NADH + H+ (R04961, EC 1.3.1.9). Catalysed by enoyl-[acyl-carrier protein] reductase I: SSIL_2744. Alternatively: Decanoyl-[acp] + NADP+ <=> trans-Dec-2-enoyl-[acp] + NADPH + H+ (R04962, EC 1.3.1.10). Catalysed by enoyl-[acyl-carrier protein] reductase I: SSIL_2744.
17) Decanoyl-[acp] + Malonyl-[acyl-carrier protein] => 3-Oxododecanoyl-[acp]. Decanoyl-[acp] + Malonyl-[acyl-carrier protein] <=> 3-Oxododecanoyl-[acp] + CO2 + Acyl-carrier protein (R04963, EC 2.3.1.179). Catalysed by 3-oxoacyl-[acyl-carrier-protein] synthase II: SSIL_3237.
18) 3-Oxododecanoyl-[acp] => (3R)-3-Hydroxydodecanoyl-[acyl-carrier protein]. (3R)-3-Hydroxydodecanoyl-[acyl-carrier protein] + NADP+ <=> 3-Oxododecanoyl-[acp] + NADPH + H+ (R04964, EC 1.1.1.100). Catalysed by 3-oxoacyl-[acyl-carrier protein] reductase: fabG, SSIL_1840, SSIL_2161, SSIL_2927, SSIL_3684.
19) (3R)-3-Hydroxydodecanoyl-[acyl-carrier protein] => trans-Dodec-2-enoyl-[acp]. (3R)-3-Hydroxydodecanoyl-[acyl-carrier protein] <=> trans-Dodec-2-enoyl-[acp] + H2O (R04965, EC 4.2.1.59). Catalysed by 3-hydroxyacyl-[acyl-carrier-protein] dehydratase: fabZ.
20) trans-Dodec-2-enoyl-[acp] => Dodecanoyl-[acyl-carrier protein]. Dodecanoyl-[acyl-carrier protein] + NAD+ <=> trans-Dodec-2-enoyl-[acp] + NADH + H+ (R04724, EC 1.3.1.9). Catalysed by enoyl-[acyl-carrier protein] reductase I: SSIL_2744. Alternatively: Dodecanoyl-[acyl-carrier protein] + NADP+ <=> trans-Dodec-2-enoyl-[acp] + NADPH + H+ (R04725, EC 1.3.1.10). Catalysed by enoyl-[acyl-carrier protein] reductase I: SSIL_2744.
21) Dodecanoyl-[acyl-carrier protein] + Malonyl-[acyl-carrier protein] => 3-Oxotetradecanoyl-[acp]. Dodecanoyl-[acyl-carrier protein] + Malonyl-[acyl-carrier protein] <=> 3-Oxotetradecanoyl-[acp] + CO2 + Acyl-carrier protein (R04726, EC 2.3.1.179). Catalysed by 3-oxoacyl-[acyl-carrier-protein] synthase II: SSIL_3237.
22) 3-Oxotetradecanoyl-[acp] => (3R)-3-Hydroxytetradecanoyl-[acyl-carrier protein]. (3R)-3-Hydroxytetradecanoyl-[acyl-carrier protein] + NADP+ <=> 3-Oxotetradecanoyl-[acp] + NADPH + H+ (R04566, EC 1.1.1.100). Catalysed by 3-oxoacyl-[acyl-carrier protein] reductase: fabG, SSIL_1840, SSIL_2161, SSIL_2927, SSIL_3684.
23) (3R)-3-Hydroxytetradecanoyl-[acyl-carrier protein] => trans-Tetradec-2-enoyl-[acp]. (3R)-3-Hydroxytetradecanoyl-[acyl-carrier protein] <=> trans-Tetradec-2-enoyl-[acp] + H2O (R04568, EC 4.2.1.59). Catalysed by 3-hydroxyacyl-[acyl-carrier-protein] dehydratase: fabZ.
24) trans-Tetradec-2-enoyl-[acp] => Tetradecanoyl-[acp]. Tetradecanoyl-[acp] + NAD+ <=> trans-Tetradec-2-enoyl-[acp] + NADH + H+ (R04966, EC 1.3.1.9). Catalysed by enoyl-[acyl-carrier protein] reductase I: SSIL_2744. Alternatively: Tetradecanoyl-[acp] + NADP+ <=> trans-Tetradec-2-enoyl-[acp] + NADPH + H+ (R04967, EC 1.3.1.10). Catalysed by enoyl-[acyl-carrier protein] reductase I: SSIL_2744.
25) Tetradecanoyl-[acp] + Malonyl-[acyl-carrier protein] => 3-Oxohexadecanoyl-[acp]. Tetradecanoyl-[acp] + Malonyl-[acyl-carrier protein] <=> 3-Oxohexadecanoyl-[acp] + CO2 + Acyl-carrier protein (R04968, EC 2.3.1.179). Catalysed by 3-oxoacyl-[acyl-carrier-protein] synthase II: SSIL_3237.
26) 3-Oxohexadecanoyl-[acp] => (3R)-3-Hydroxypalmitoyl-[acyl-carrier protein]. (3R)-3-Hydroxypalmitoyl-[acyl-carrier protein] + NADP+ <=> 3-Oxohexadecanoyl-[acp] + NADPH + H+ (R04543, EC 1.1.1.100). Catalysed by 3-oxoacyl-[acyl-carrier protein] reductase: fabG, SSIL_1840, SSIL_2161, SSIL_2927, SSIL_3684.
27) (3R)-3-Hydroxypalmitoyl-[acyl-carrier protein] => trans-Hexadec-2-enoyl-[acp]. (3R)-3-Hydroxypalmitoyl-[acyl-carrier protein] <=> trans-Hexadec-2-enoyl-[acp] + H2O (R04544, EC 4.2.1.59). Catalysed by 3-hydroxyacyl-[acyl-carrier-protein] dehydratase: fabZ.
28) trans-Hexadec-2-enoyl-[acp] => Hexadecanoyl-[acp]. Hexadecanoyl-[acp] + NAD+ <=> trans-Hexadec-2-enoyl-[acp] + NADH + H+ (R04969, EC 1.3.1.9). Catalysed by enoyl-[acyl-carrier protein] reductase I: SSIL_2744. Alternatively: Hexadecanoyl-[acp] + NADP+ <=> trans-Hexadec-2-enoyl-[acp] + NADPH + H+ (R04970, EC 1.3.1.10). Catalysed by enoyl-[acyl-carrier protein] reductase I: SSIL_2744.

## beta-Oxidation (module M00087, complete in this genome)
1) Palmitoyl-CoA => trans-Hexadec-2-enoyl-CoA. Palmitoyl-CoA + FAD <=> trans-Hexadec-2-enoyl-CoA + FADH2 (R01279, EC 1.3.8.7). Catalysed by acyl-CoA dehydrogenase: SSIL_0088, SSIL_0604, SSIL_2632, SSIL_2866.
2) trans-Hexadec-2-enoyl-CoA <=> (S)-3-Hydroxyhexadecanoyl-CoA. (S)-3-Hydroxyhexadecanoyl-CoA <=> trans-Hexadec-2-enoyl-CoA + H2O (R04738, EC 4.2.1.17). Catalysed by enoyl-CoA hydratase: SSIL_1253.
3) (S)-3-Hydroxyhexadecanoyl-CoA <=> 3-Oxopalmitoyl-CoA. (S)-3-Hydroxyhexadecanoyl-CoA + NAD+ <=> 3-Oxopalmitoyl-CoA + NADH + H+ (R04737, EC 1.1.1.35). Catalysed by 3-hydroxyacyl-CoA dehydrogenase: SSIL_1032.
4) 3-Oxopalmitoyl-CoA <=> Tetradecanoyl-CoA + Acetyl-CoA. Tetradecanoyl-CoA + Acetyl-CoA <=> CoA + 3-Oxopalmitoyl-CoA (R03991, EC 2.3.1.16). Catalysed by acetyl-CoA acyltransferase: SSIL_1033, SSIL_2633.
5) Tetradecanoyl-CoA => trans-Tetradec-2-enoyl-CoA. Tetradecanoyl-CoA + FAD <=> trans-Tetradec-2-enoyl-CoA + FADH2 (R03990, EC 1.3.8.7). Catalysed by acyl-CoA dehydrogenase: SSIL_0088, SSIL_0604, SSIL_2632, SSIL_2866.
6) trans-Tetradec-2-enoyl-CoA <=> (S)-3-Hydroxytetradecanoyl-CoA. (S)-3-Hydroxytetradecanoyl-CoA <=> trans-Tetradec-2-enoyl-CoA + H2O (R04740, EC 4.2.1.17). Catalysed by enoyl-CoA hydratase: SSIL_1253.
7) (S)-3-Hydroxytetradecanoyl-CoA <=> 3-Oxotetradecanoyl-CoA. (S)-3-Hydroxytetradecanoyl-CoA + NAD+ <=> 3-Oxotetradecanoyl-CoA + NADH (R04739, EC 1.1.1.35). Catalysed by 3-hydroxyacyl-CoA dehydrogenase: SSIL_1032.
8) 3-Oxotetradecanoyl-CoA <=> Lauroyl-CoA + Acetyl-CoA. Lauroyl-CoA + Acetyl-CoA <=> CoA + 3-Oxotetradecanoyl-CoA (R03858, EC 2.3.1.16). Catalysed by acetyl-CoA acyltransferase: SSIL_1033, SSIL_2633.
9) Lauroyl-CoA => 2-trans-Dodecenoyl-CoA. Lauroyl-CoA + FAD <=> 2-trans-Dodecenoyl-CoA + FADH2 (R03857, EC 1.3.8.7). Catalysed by acyl-CoA dehydrogenase: SSIL_0088, SSIL_0604, SSIL_2632, SSIL_2866.
10) 2-trans-Dodecenoyl-CoA <=> (S)-3-Hydroxydodecanoyl-CoA. (S)-3-Hydroxydodecanoyl-CoA <=> 2-trans-Dodecenoyl-CoA + H2O (R04170, EC 4.2.1.17). Catalysed by enoyl-CoA hydratase: SSIL_1253.
11) (S)-3-Hydroxydodecanoyl-CoA <=> 3-Oxododecanoyl-CoA. (S)-3-Hydroxydodecanoyl-CoA + NAD+ <=> 3-Oxododecanoyl-CoA + NADH + H+ (R04741, EC 1.1.1.35). Catalysed by 3-hydroxyacyl-CoA dehydrogenase: SSIL_1032.
12) 3-Oxododecanoyl-CoA <=> Decanoyl-CoA + Acetyl-CoA. Decanoyl-CoA + Acetyl-CoA <=> CoA + 3-Oxododecanoyl-CoA (R04742, EC 2.3.1.16). Catalysed by acetyl-CoA acyltransferase: SSIL_1033, SSIL_2633.
13) Decanoyl-CoA => trans-Dec-2-enoyl-CoA. Decanoyl-CoA + FAD <=> trans-Dec-2-enoyl-CoA + FADH2 (R04754, EC 1.3.8.7). Catalysed by acyl-CoA dehydrogenase: SSIL_0088, SSIL_0604, SSIL_2632, SSIL_2866.
14) trans-Dec-2-enoyl-CoA <=> (S)-Hydroxydecanoyl-CoA. (S)-Hydroxydecanoyl-CoA <=> trans-Dec-2-enoyl-CoA + H2O (R04744, EC 4.2.1.17). Catalysed by enoyl-CoA hydratase: SSIL_1253.
15) (S)-Hydroxydecanoyl-CoA <=> 3-Oxodecanoyl-CoA. (S)-Hydroxydecanoyl-CoA + NAD+ <=> 3-Oxodecanoyl-CoA + NADH + H+ (R04743, EC 1.1.1.35). Catalysed by 3-hydroxyacyl-CoA dehydrogenase: SSIL_1032.
16) 3-Oxodecanoyl-CoA <=> Octanoyl-CoA + Acetyl-CoA. Octanoyl-CoA + Acetyl-CoA <=> CoA + 3-Oxodecanoyl-CoA (R03778, EC 2.3.1.16). Catalysed by acetyl-CoA acyltransferase: SSIL_1033, SSIL_2633.
17) Octanoyl-CoA => trans-Oct-2-enoyl-CoA. Octanoyl-CoA + FAD <=> trans-Oct-2-enoyl-CoA + FADH2 (R03777, EC 1.3.8.7). Catalysed by acyl-CoA dehydrogenase: SSIL_0088, SSIL_0604, SSIL_2632, SSIL_2866.
18) trans-Oct-2-enoyl-CoA <=> (S)-3-Hydroxyoctanoyl-CoA. (S)-3-Hydroxyoctanoyl-CoA <=> trans-Oct-2-enoyl-CoA + H2O (R04746, EC 4.2.1.17). Catalysed by enoyl-CoA hydratase: SSIL_1253.
19) (S)-3-Hydroxyoctanoyl-CoA <=> 3-Oxooctanoyl-CoA. (S)-3-Hydroxyoctanoyl-CoA + NAD+ <=> 3-Oxooctanoyl-CoA + NADH + H+ (R04745, EC 1.1.1.35). Catalysed by 3-hydroxyacyl-CoA dehydrogenase: SSIL_1032.
20) 3-Oxooctanoyl-CoA <=> Hexanoyl-CoA + Acetyl-CoA. Hexanoyl-CoA + Acetyl-CoA <=> CoA + 3-Oxooctanoyl-CoA (R04747, EC 2.3.1.16). Catalysed by acetyl-CoA acyltransferase: SSIL_1033, SSIL_2633.
21) Hexanoyl-CoA => trans-Hex-2-enoyl-CoA. Hexanoyl-CoA + FAD <=> trans-Hex-2-enoyl-CoA + FADH2 (R04751, EC 1.3.8.1, 1.3.8.7). Catalysed by butyryl-CoA dehydrogenase: SSIL_3404; acyl-CoA dehydrogenase: SSIL_0088, SSIL_0604, SSIL_2632, SSIL_2866.
22) trans-Hex-2-enoyl-CoA <=> (S)-Hydroxyhexanoyl-CoA. Reaction R04749. No gene is listed for this step.
23) (S)-Hydroxyhexanoyl-CoA <=> 3-Oxohexanoyl-CoA. (S)-Hydroxyhexanoyl-CoA + NAD+ <=> 3-Oxohexanoyl-CoA + NADH + H+ (R04748, EC 1.1.1.35). Catalysed by 3-hydroxyacyl-CoA dehydrogenase: SSIL_1032.
24) 3-Oxohexanoyl-CoA <=> Butanoyl-CoA + Acetyl-CoA. Acetyl-CoA + Butanoyl-CoA <=> CoA + 3-Oxohexanoyl-CoA (R01177, EC 2.3.1.16, 2.3.1.9). Catalysed by acetyl-CoA C-acetyltransferase: SSIL_1843, SSIL_2631, SSIL_2798, SSIL_3407; acetyl-CoA acyltransferase: SSIL_1033, SSIL_2633.
25) Butanoyl-CoA <=> Crotonoyl-CoA. Butanoyl-CoA + FAD <=> FADH2 + Crotonoyl-CoA (R01175, EC 1.3.8.1, 1.3.8.7). Catalysed by butyryl-CoA dehydrogenase: SSIL_3404; acyl-CoA dehydrogenase: SSIL_0088, SSIL_0604, SSIL_2632, SSIL_2866.
26) Crotonoyl-CoA <=> (S)-3-Hydroxybutanoyl-CoA. (S)-3-Hydroxybutanoyl-CoA <=> Crotonoyl-CoA + H2O (R03026, EC 4.2.1.17). Catalysed by enoyl-CoA hydratase: SSIL_1253.
27) (S)-3-Hydroxybutanoyl-CoA <=> Acetoacetyl-CoA. (S)-3-Hydroxybutanoyl-CoA + NAD+ <=> Acetoacetyl-CoA + NADH + H+ (R01975, EC 1.1.1.35). Catalysed by 3-hydroxyacyl-CoA dehydrogenase: SSIL_1032.
28) Acetoacetyl-CoA <=> Acetyl-CoA. 2 Acetyl-CoA <=> CoA + Acetoacetyl-CoA (R00238, EC 2.3.1.16, 2.3.1.9). Catalysed by acetyl-CoA C-acetyltransferase: SSIL_1843, SSIL_2631, SSIL_2798, SSIL_3407; acetyl-CoA acyltransferase: SSIL_1033, SSIL_2633.

## Fatty acid biosynthesis, initiation (module M00082, complete in this genome)
1) Acetyl-CoA => Malonyl-CoA. ATP + Acetyl-CoA + HCO3- <=> ADP + Orthophosphate + Malonyl-CoA (R00742, EC 6.4.1.2). Catalysed by acetyl-CoA carboxylase, biotin carboxylase subunit: SSIL_1684; acetyl-CoA carboxylase carboxyl transferase subunit alpha: SSIL_1180; acetyl-CoA carboxylase carboxyl transferase subunit beta: SSIL_1179; acetyl-CoA carboxylase biotin carboxyl carrier protein: SSIL_1683, SSIL_3110.
2) Malonyl-CoA => Malonyl-[acyl-carrier protein]. Malonyl-CoA + Acyl-carrier protein <=> CoA + Malonyl-[acyl-carrier protein] (R01626, EC 2.3.1.39). Catalysed by [acyl-carrier-protein] S-malonyltransferase: SSIL_3035.
3) From the substrate of step 1: Acetyl-CoA => Acetyl-[acyl-carrier protein]. Reaction R01624. No gene is listed for this step.
4) Acetyl-[acyl-carrier protein] + Malonyl-[acyl-carrier protein] => Acetoacetyl-[acp]. Reaction R04355 (SSIL_3237), as in step 1 of module M00083.
* Alternative to steps 3-4: Acetyl-CoA + Malonyl-[acyl-carrier protein] => Acetoacetyl-[acp]. Acetyl-CoA + Malonyl-[acyl-carrier protein] <=> Acetoacetyl-[acp] + CoA + CO2 (R10707, EC 2.3.1.180). Catalysed by 3-oxoacyl-[acyl-carrier-protein] synthase III: fabH (SSIL_3238), SSIL_3629.

## Further reactions
* Hexadecanoic acid => Palmitoyl-CoA. ATP + Hexadecanoic acid + CoA <=> AMP + Palmitoyl-CoA + Diphosphate (R01280, EC 6.2.1.3). Catalysed by long-chain-fatty-acid---CoA ligase: SSIL_0588, SSIL_0724, SSIL_0926, SSIL_1251, SSIL_1834, SSIL_2621.
* Hexadecanoyl-[acp] => 3-Oxostearoyl-[acp]. Hexadecanoyl-[acp] + Malonyl-[acyl-carrier protein] <=> 3-Oxostearoyl-[acp] + Acyl-carrier protein + CO2 (R07762, EC 2.3.1.179). Catalysed by 3-oxoacyl-[acyl-carrier-protein] synthase II: SSIL_3237.
* 3-Oxostearoyl-[acp] => (3R)-3-Hydroxyoctadecanoyl-[acyl-carrier protein]. 3-Oxostearoyl-[acp] + NADPH + H+ <=> (3R)-3-Hydroxyoctadecanoyl-[acyl-carrier protein] + NADP+ (R07763, EC 1.1.1.100). Catalysed by 3-oxoacyl-[acyl-carrier protein] reductase: fabG, SSIL_1840, SSIL_2161, SSIL_2927, SSIL_3684.
* (3R)-3-Hydroxyoctadecanoyl-[acyl-carrier protein] => (2E)-Octadecenoyl-[acp]. (3R)-3-Hydroxyoctadecanoyl-[acyl-carrier protein] <=> (2E)-Octadecenoyl-[acp] + H2O (R07764, EC 2.3.1.-, 4.2.1.-). Catalysed by 3-hydroxyacyl-[acyl-carrier-protein] dehydratase: fabZ.
* (2E)-Octadecenoyl-[acp] => Octadecanoyl-[acyl-carrier protein]. (2E)-Octadecenoyl-[acp] + NADH + H+ <=> Octadecanoyl-[acyl-carrier protein] + NAD+ (R07765, EC 1.3.1.9). Catalysed by enoyl-[acyl-carrier protein] reductase I: SSIL_2744.

## Modules complete in this genome
* beta-Oxidation, acyl-CoA synthesis (M00086)
* Fatty acid biosynthesis, initiation (M00082)
* Fatty acid biosynthesis, elongation (M00083)
* beta-Oxidation (M00087)
